AGORA 1.03 Providencia rettgeri DSM 1131: Alanine and aspartate metabolism
Organism: Providencia rettgeri DSM 1131
9 reactions and 23 genes.

- L-alanine <=> D-alanine in the cytosol. Alanine Racemase (EC 5.1.1.1), encoded by 521000.6.peg.1883 or 521000.6.peg.2654.
- 2 D-alanine + ATP => ADP + D-Alanyl-D-alanine + H+ + phosphate in the cytosol. D-alanine--D-alanine ligase (EC 6.3.2.4), encoded by 521000.6.peg.2545 or 521000.6.peg.394.
- D-alanine + FAD + H2O => FADH2 + Ammonium + pyruvate in the cytosol. D-Amino acid dehydrogenase (EC 1.4.99.1), encoded by 521000.6.peg.1031 or (521000.6.peg.1884 and 521000.6.peg.1885).
- N(omega)-(L-Arginino)succinate <=> L-argininium(1+) + Fumarate in the cytosol. Argininosuccinate Lyase (EC 4.3.2.1), encoded by 521000.6.peg.1429 or 521000.6.peg.1726 or 521000.6.peg.2109 or 521000.6.peg.50.
- L-aspartate(1-) + ATP + L-citrulline <=> AMP + N(omega)-(L-Arginino)succinate + H+ + Diphosphate in the cytosol. argininosuccinate synthase, reversible, encoded by 521000.6.peg.1725.
- L-aspartate(1-) + ATP + Ammonium => AMP + L-asparagine + H+ + Diphosphate in the cytosol. asparagine synthetase (EC 6.3.1.1, 6.3.5.4), encoded by 521000.6.peg.1746.
- L-asparagine + H2O => L-aspartate(1-) + Ammonium in the cytosol. L-Asparagine Amidohydrolase / Cyanoamino Acid Metabolism / Nitrogen Metabolism Ec:3.5.1.1 Ec:3.5.1.38, encoded by 521000.6.peg.1876 or 521000.6.peg.2757 or 521000.6.peg.3804.
- L-aspartate(1-) => Fumarate + Ammonium in the cytosol. L-aspartase (EC 4.3.1.1), encoded by 521000.6.peg.14 or 521000.6.peg.1716 or 521000.6.peg.3759 or 521000.6.peg.4238.
- 2-Oxoglutarate + L-aspartate(1-) <=> L-glutamate(1-) + Oxaloacetate in the cytosol. Aspartate Transaminase (EC 2.6.1.1), encoded by 521000.6.peg.2525 or 521000.6.peg.2790 or 521000.6.peg.949.